model_updatedBiggDatabase (BioSystemsUM/bit-analysis): Reactions with no subsystem (part 1 of 4)
Organism: an organism or community that the file does not name
613 reactions and 231 genes.

reaction | equation | compartment | EC | gene rule | PMID
atp c+didp c⇌adp c+ditp c | didp c DIDP; 2'-deoxyinosine-5'-diphosphate(3-) + atp c ATP C10H12N5O13P3 <-> ditp c DITP(4-) + adp c ADP C10H12N5O10P2 | cytosol | 2.7.4.6 | WP_014621351 | -
atp c+but c⇌adp c+butpi c | but c Butyrate (n-C4:0) + atp c ATP C10H12N5O13P3 <-> adp c ADP C10H12N5O10P2 + butpi c Butanoyl phosphate | cytosol | 2.7.2.7 | - | -
btcoa c+pi c⇌coa c+butpi c | pi c Phosphate + btcoa c Butanoyl-CoA <-> butpi c Butanoyl phosphate + coa c Coenzyme A | cytosol | 2.3.1.19 | - | -
coa c+S gtrdhdlp c⇌dhlam c+glutcoa c | S gtrdhdlp c S-Glutaryldihydrolipoamide + coa c Coenzyme A <-> dhlam_c_Dihydrolipoamide C8H17NOS2 + glutcoa c Glutaryl-CoA mitochondria | cytosol | 2.3.1.61 | WP_011680602 | -
coa c+adhlam c⇌accoa c+dhlam c | adhlam c S-Acetyldihydrolipoamide + coa c Coenzyme A <-> accoa c Acetyl-CoA + dhlam_c_Dihydrolipoamide C8H17NOS2 | cytosol | 2.3.1.12, 2.3.1.168 | WP_011680602 | -
accoa c+pi c⇌actp c+coa c | pi c Phosphate + accoa c Acetyl-CoA <-> actp c Acetyl phosphate + coa c Coenzyme A | cytosol | 2.3.1.8 | WP_014621423 | -
ac c+atp c⇌actp c+adp c | ac c Acetate + atp c ATP C10H12N5O13P3 <-> adp c ADP C10H12N5O10P2 + actp c Acetyl phosphate | cytosol | 2.7.2.1, 2.7.2.15 | WP_041829107 | -
atp c+7.0coa c+6.0fad c+6.0nad c+tetdecacid c→7.0accoa c+amp c+6.0fadh2 c+6.0nadh c+ppi c | 6 fad c Flavin adenine dinucleotide oxidized + 6 nad c Nicotinamide adenine dinucleotide + tetdecacid c Tetradecanoic acid + atp c ATP C10H12N5O13P3 + 7 coa c Coenzyme A -> amp c AMP C10H12N5O7P + 7 accoa c Acetyl-CoA + 6 nadh c Nicotinamide adenine dinucleotide - reduced + ppi c Diphosphate + 6 fadh2 c Flavin adenine dinucleotide reduced | cytosol | - | WP_014621658 | -
accoa c+gam1p c→acgam1p c+coa c+h c | accoa c Acetyl-CoA + gam1p c D-Glucosamine 1-phosphate -> h c H+ + acgam1p c N-Acetyl-D-glucosamine 1-phosphate + coa c Coenzyme A | cytosol | 2.3.1.4, 2.3.1.157 | WP_011681335 | -
acgam1p c+h c+utp c→ppi c+uacgam c | utp c UTP C9H11N2O15P3 + h c H+ + acgam1p c N-Acetyl-D-glucosamine 1-phosphate -> uacgam c UDP-N-acetyl-D-glucosamine + ppi c Diphosphate | cytosol | 2.7.7.23 | WP_011681335 | -
atp c+h c+nicrnt c⇌dnad c+ppi c | h c H+ + nicrnt c Nicotinate D-ribonucleotide + atp c ATP C10H12N5O13P3 <-> dnad c Deamino-NAD+ + ppi c Diphosphate | cytosol | 2.7.7.18, 2.7.7.1 | WP_014608622 | -
amp c+pppi c⇌adp c+ppi c | amp c AMP C10H12N5O7P + pppi c Inorganic triphosphate <-> adp c ADP C10H12N5O10P2 + ppi c Diphosphate | cytosol | 2.7.4.3 | WP_002948103 | -
g1p c+h c+utp c⇌ppi c+udpg c | utp c UTP C9H11N2O15P3 + h c H+ + g1p c D-Glucose 1-phosphate <-> ppi c Diphosphate + udpg c UDPglucose | cytosol | 2.7.7.64, 2.7.7.9 | WP_014621547 | -
h c+nac c+prpp c⇌nicrnt c+ppi c | h c H+ + nac c Nicotinate + prpp c 5-Phospho-alpha-D-ribose 1-diphosphate <-> nicrnt c Nicotinate D-ribonucleotide + ppi c Diphosphate | cytosol | 2.4.2.11 | WP_014621878 | -
udpg c⇌udpgal c | udpg c UDPglucose <-> udpgal c UDPgalactose | cytosol | 5.1.3.2 | WP_002886340 or WP_002885874 | -
0.018dtdprmn c+0.182kdo c+0.365uacgam c+0.656udpgal c+0.821glc bD c+0.255uacgala c+0.014hexacp c+0.009octacp c+0.037dodecacp c+0.008octeacp c+0.079bhdodec c+0.071bhtetdec c→0.068ACP c+0.068dtdp c+1.276udp c+lps c | 0.255 uacgala_c_UDP N acetyl D galactosamine C17H25N3O17P2 + 0.014 hexacp c Hexanoyl acyl carrier protein + 0.365 uacgam c UDP-N-acetyl-D-glucosamine + 0.009 octacp c Octanoyl acyl carrier protein + 0.182 kdo c 3-Deoxy-D-manno-2-octulosonate + 0.656 udpgal c UDPgalactose + 0.071 bhtetdec c Beta hydroxy tetradecanoic acid + 0.821 glc bD c D-Glucose + 0.018 dtdprmn c DTDP-L-rhamnose + 0.037 dodecacp c Dodecanoyl-[acp] + 0.008 octeacp c Octadecenoyl-ACP + 0.079 bhdodec c Beta hydroxy dodecanoic acid -> 0.068 dtdp c DTDP C10H13N2O11P2 + 0.068 ACP c Acyl carrier protein + lps_c_Lps c + 1.276 udp c UDP C9H11N2O12P2 | cytosol | - | - | -
ACP c+ppcoa c→coa c+propacp c | ACP c Acyl carrier protein + ppcoa c Propanoyl-CoA -> propacp c Propanoyl-ACP + coa c Coenzyme A | cytosol | - | WP_014621930 | -
2obut c+coa c→for c+ppcoa c | 2obut c 2-Oxobutanoate + coa c Coenzyme A -> for c Formate + ppcoa c Propanoyl-CoA | cytosol | 2.3.1.54 | - | -
atp c+for c+thf c→10fthf c+adp c+pi c | for c Formate + thf c 5,6,7,8-Tetrahydrofolate + atp c ATP C10H12N5O13P3 -> pi c Phosphate + adp c ADP C10H12N5O10P2 + 10fthf c 10-Formyltetrahydrofolate | cytosol | 6.3.4.3 | WP_011680776 | -
h2o c+methf c⇌10fthf c+h c | h2o c H2O H2O + methf c 5,10-Methenyltetrahydrofolate <-> h c H+ + 10fthf c 10-Formyltetrahydrofolate | cytosol | 3.5.4.9, 1.5.1.15 | WP_014621642 | -
10fthf c+gar c⇌fgam c+h c+thf c | gar c N1-(5-Phospho-D-ribosyl)glycinamide + 10fthf c 10-Formyltetrahydrofolate <-> h c H+ + thf c 5,6,7,8-Tetrahydrofolate + fgam c N2-Formyl-N1-(5-phospho-D-ribosyl)glycinamide | cytosol | 2.1.2.2 | WP_011226921 | -
fgam c+3.0h c+thf c→gar c+h2o c+methf c | 3 h c H+ + thf c 5,6,7,8-Tetrahydrofolate + fgam c N2-Formyl-N1-(5-phospho-D-ribosyl)glycinamide -> gar c N1-(5-Phospho-D-ribosyl)glycinamide + h2o c H2O H2O + methf c 5,10-Methenyltetrahydrofolate | cytosol | - | WP_011226921 | -
atp c+gly c+pram c⇌adp c+gar c+h c+pi c | gly c Glycine + pram c 5-Phospho-beta-D-ribosylamine + atp c ATP C10H12N5O13P3 <-> pi c Phosphate + adp c ADP C10H12N5O10P2 + h c H+ + gar c N1-(5-Phospho-D-ribosyl)glycinamide | cytosol | 6.3.4.13 | WP_046206516 | -
hom L c+nadp c⇌aspsa c+h c+nadph c | hom L c L-Homoserine + nadp c Nicotinamide adenine dinucleotide phosphate <-> h c H+ + nadph c Nicotinamide adenine dinucleotide phosphate - reduced + aspsa c L-Aspartate 4-semialdehyde | cytosol | 1.1.1.3 | WP_011681662 | -
aspsa c+h c+nadh c⇌hom L c+nad c | h c H+ + nadh c Nicotinamide adenine dinucleotide - reduced + aspsa c L-Aspartate 4-semialdehyde <-> hom L c L-Homoserine + nad c Nicotinamide adenine dinucleotide | cytosol | 1.1.1.3 | WP_011681662 | -
hom L c+succoa c→coa c+suchms c | hom L c L-Homoserine + succoa c Succinyl-CoA -> suchms c O-Succinyl-L-homoserine + coa c Coenzyme A | cytosol | 2.3.1.46 | WP_002947238 | -
coa c+nad c+mmtsa c→co2 c+nadh c+ppcoa c | mmtsa c (S)-Methylmalonate semialdehyde + nad c Nicotinamide adenine dinucleotide + coa c Coenzyme A -> nadh c Nicotinamide adenine dinucleotide - reduced + co2 c CO2 CO2 + ppcoa c Propanoyl-CoA | cytosol | 1.2.1.27 | WP_014622019 | -
but2eACP c+h c+nadh c→butACP c+nad c | h c H+ + nadh c Nicotinamide adenine dinucleotide - reduced + but2eACP c But-2-enoyl-[acyl-carrier protein] -> nad c Nicotinamide adenine dinucleotide + butACP c Butyryl-ACP (n-C4:0ACP) | cytosol | - | WP_014621118 | -
butACP c+h c+malACP c→3ohexACP c+ACP c+co2 c | h c H+ + malACP c Malonyl-[acyl-carrier protein] + butACP c Butyryl-ACP (n-C4:0ACP) -> 3ohexACP c 3-Oxohexanoyl-[acyl-carrier protein] + co2 c CO2 CO2 + ACP c Acyl carrier protein | cytosol | 2.3.1.86 | WP_011226161 | -
3ohexACP c+h c+nadph c⇌3hhexACP c+nadp c | 3ohexACP c 3-Oxohexanoyl-[acyl-carrier protein] + h c H+ + nadph c Nicotinamide adenine dinucleotide phosphate - reduced <-> nadp c Nicotinamide adenine dinucleotide phosphate + 3hhexACP c (R)-3-Hydroxyhexanoyl-[acyl-carrier protein] | cytosol | 1.1.1.100, 2.3.1.86, 2.3.1.85 | WP_014621930 | -
3hhexACP c→h2o c+thex2eACP c | 3hhexACP c (R)-3-Hydroxyhexanoyl-[acyl-carrier protein] -> h2o c H2O H2O + thex2eACP c Trans-Hex-2-enoyl-[acyl-carrier protein] | cytosol | 2.3.1.86, 2.3.1.85, 4.2.1.59, 4.2.1.58 | WP_011227545 | -
h c+nadh c+thex2eACP c→hexACP c+nad c | h c H+ + nadh c Nicotinamide adenine dinucleotide - reduced + thex2eACP c Trans-Hex-2-enoyl-[acyl-carrier protein] -> nad c Nicotinamide adenine dinucleotide + hexACP c Hexanoyl-ACP (n-C6:0ACP) | cytosol | - | WP_014621118 | -
h c+hexACP c+malACP c→3ooctACP c+ACP c+co2 c | h c H+ + malACP c Malonyl-[acyl-carrier protein] + hexACP c Hexanoyl-ACP (n-C6:0ACP) -> co2 c CO2 CO2 + ACP c Acyl carrier protein + 3ooctACP c 3-Oxooctanoyl-[acyl-carrier protein] | cytosol | 2.3.1.86 | WP_011226161 | -
3ooctACP c+h c+nadph c⇌3hoctACP c+nadp c | h c H+ + nadph c Nicotinamide adenine dinucleotide phosphate - reduced + 3ooctACP c 3-Oxooctanoyl-[acyl-carrier protein] <-> 3hoctACP c (R)-3-Hydroxyoctanoyl-[acyl-carrier protein] + nadp c Nicotinamide adenine dinucleotide phosphate | cytosol | 1.1.1.100, 2.3.1.86, 2.3.1.85 | WP_014621930 | -
3hoctACP c→h2o c+toct2eACP c | 3hoctACP c (R)-3-Hydroxyoctanoyl-[acyl-carrier protein] -> toct2eACP c Trans-Oct-2-enoyl-[acyl-carrier protein] + h2o c H2O H2O | cytosol | 2.3.1.86, 2.3.1.85, 4.2.1.59, 4.2.1.58, 4.2.1.61 | WP_011227545 | -
h c+nadh c+toct2eACP c→nad c+ocACP c | h c H+ + nadh c Nicotinamide adenine dinucleotide - reduced + toct2eACP c Trans-Oct-2-enoyl-[acyl-carrier protein] -> ocACP c Octanoyl-ACP (n-C8:0ACP) + nad c Nicotinamide adenine dinucleotide | cytosol | - | WP_014621118 | -
h2o c+nad c+im4act c→2.0h c+nadh c+im4ac c | nad c Nicotinamide adenine dinucleotide + h2o c H2O H2O + im4act c Imidazole-4-acetaldehyde -> 2 h c H+ + nadh c Nicotinamide adenine dinucleotide - reduced + im4ac c Imidazole-4-acetate | cytosol | 1.2.1.3 | WP_014622019 | -
h c+ipdp c+nadh c+f420 2 c→dmpp c+nad c+f420 2h2 c | h c H+ + nadh c Nicotinamide adenine dinucleotide - reduced + ipdp c Isopentenyl diphosphate + f420 2 c Coenzyme ferredoxin 420-2 (oxidized) -> nad c Nicotinamide adenine dinucleotide + dmpp c Dimethylallyl diphosphate + f420 2h2 c Coenzyme ferredoxin 420-2 (reduced) | cytosol | - | WP_014621702 | -
ipdp c⇌dmpp c | ipdp c Isopentenyl diphosphate <-> dmpp c Dimethylallyl diphosphate | cytosol | 5.3.3.2 | - | -
dmpp c+ipdp c→grdp c+ppi c | dmpp c Dimethylallyl diphosphate + ipdp c Isopentenyl diphosphate -> grdp c Geranyl diphosphate + ppi c Diphosphate | cytosol | 2.5.1.1 | WP_014621295 | -
grdp c+ipdp c→frdp c+ppi c | grdp c Geranyl diphosphate + ipdp c Isopentenyl diphosphate -> ppi c Diphosphate + frdp c Farnesyl diphosphate | cytosol | 2.5.1.10 | WP_014621295 or WP_014621952 | -
frdp c+ipdp c→ppi c+ggdp c | frdp c Farnesyl diphosphate + ipdp c Isopentenyl diphosphate -> ggdp c Geranylgeranyl diphosphate C20H33O7P2 + ppi c Diphosphate | cytosol | 2.5.1.29 | WP_014621295 or WP_014621952 | -
ggdp c+gggp c→ppi c+dgggp c | ggdp c Geranylgeranyl diphosphate C20H33O7P2 + gggp c (S)-3-O-geranylgeranylglyceryl phosphate -> ppi c Diphosphate + dgggp c Digeranylgeranylglyceryl phosphate | cytosol | - | - | -
ctp c+h c+dgggp c→ppi c+cdgggp c | h c H+ + ctp c CTP C9H12N3O14P3 + dgggp c Digeranylgeranylglyceryl phosphate -> cdgggp c CDP-2,3-digeranylgeranyl-sn-glycerol + ppi c Diphosphate | cytosol | - | - | -
ipdp c+ggdp c→ppi c+pendp c | ggdp c Geranylgeranyl diphosphate C20H33O7P2 + ipdp c Isopentenyl diphosphate -> ppi c Diphosphate + pendp c All trans Pentaprenyl diphosphate C25H41O7P2 | cytosol | 2.5.1.81 | - | -
frdp c+8.0ipdp c→8.0ppi c+udcpdp c | frdp c Farnesyl diphosphate + 8 ipdp c Isopentenyl diphosphate -> 8 ppi c Diphosphate + udcpdp c Undecaprenyl diphosphate | cytosol | 2.5.1.31 | WP_014621952 | -
h2o c+udcpdp c→h c+pi c+udcpp c | udcpdp c Undecaprenyl diphosphate + h2o c H2O H2O -> pi c Phosphate + h c H+ + udcpp c Undecaprenyl phosphate | cytosol | - | WP_011225614 | -
h c+nadh c+t3c9palmeACP c→hdeACP c+nad c | h c H+ + nadh c Nicotinamide adenine dinucleotide - reduced + t3c9palmeACP c Trans-3-cis-9-palmitoleoyl-[acyl-carrier protein] -> hdeACP c Cis-hexadec-9-enoyl-[acyl-carrier protein] (n-C16:1) + nad c Nicotinamide adenine dinucleotide | cytosol | 1.3.1.9 | WP_014621118 | -
glyc3p c+hdeACP c→1hdec9eg3p c+ACP c | hdeACP c Cis-hexadec-9-enoyl-[acyl-carrier protein] (n-C16:1) + glyc3p c Glycerol 3-phosphate -> 1hdec9eg3p c 1-hexadec-9-enoyl-sn-glycerol 3-phosphate + ACP c Acyl carrier protein | cytosol | 2.3.1.15 | WP_014621572 | -
ACP c+malcoa c⇌coa c+malACP c | ACP c Acyl carrier protein + malcoa c Malonyl CoA C24H33N7O19P3S <-> malACP c Malonyl-[acyl-carrier protein] + coa c Coenzyme A | cytosol | 2.3.1.86, 2.3.1.85, 2.3.1.39 | WP_041828975 | -
atp c+7.0coa c+6.0fad c+6.0nad c+pendecacid c→6.0accoa c+amp c+6.0fadh2 c+6.0nadh c+ppcoa c+ppi c | 6 fad c Flavin adenine dinucleotide oxidized + 6 nad c Nicotinamide adenine dinucleotide + atp c ATP C10H12N5O13P3 + pendecacid c Pentadecanoic acid + 7 coa c Coenzyme A -> amp c AMP C10H12N5O7P + 6 accoa c Acetyl-CoA + 6 nadh c Nicotinamide adenine dinucleotide - reduced + ppi c Diphosphate + 6 fadh2 c Flavin adenine dinucleotide reduced + ppcoa c Propanoyl-CoA | cytosol | - | WP_014621658 | -
accoa c+h2o c+2ood c→glyc R c+pmcoa c | accoa c Acetyl-CoA + 2ood c 2-oxooctanedioic acid + h2o c H2O H2O -> pmcoa c Pimeloyl-CoA + glyc R c (R)-Glycerate | cytosol | - | - | -
atp c+glyc R c→3pg c+adp c+h c | glyc R c (R)-Glycerate + atp c ATP C10H12N5O13P3 -> adp c ADP C10H12N5O10P2 + h c H+ + 3pg c 3-Phospho-D-glycerate | cytosol | 2.7.1.31 | WP_041829155 | -
3pg c+atp c⇌13dpg c+adp c | 3pg c 3-Phospho-D-glycerate + atp c ATP C10H12N5O13P3 <-> 13dpg c 3-Phospho-D-glyceroyl phosphate + adp c ADP C10H12N5O10P2 | cytosol | 2.7.2.3 | WP_041829166 | -
g3p c+nad c+pi c⇌13dpg c+h c+nadh c | pi c Phosphate + g3p c Glyceraldehyde 3-phosphate + nad c Nicotinamide adenine dinucleotide <-> 13dpg c 3-Phospho-D-glyceroyl phosphate + h c H+ + nadh c Nicotinamide adenine dinucleotide - reduced | cytosol | 1.2.1.59, 1.2.1.12 | WP_002950398 | -
gthox c+h c+nadph c→2.0gthrd c+nadp c | h c H+ + nadph c Nicotinamide adenine dinucleotide phosphate - reduced + gthox c Oxidized glutathione -> nadp c Nicotinamide adenine dinucleotide phosphate + 2 gthrd c Reduced glutathione | cytosol | 1.8.1.7 | WP_014621055 or WP_011680907 | -
gthrd c+mthgxl c→lgt S c | mthgxl c Methylglyoxal + gthrd c Reduced glutathione -> lgt S c (R)-S-Lactoylglutathione | cytosol | 4.4.1.5 | WP_002948169 | -
glyc3p c+nadp c⇌dhap c+h c+nadph c | nadp c Nicotinamide adenine dinucleotide phosphate + glyc3p c Glycerol 3-phosphate <-> h c H+ + nadph c Nicotinamide adenine dinucleotide phosphate - reduced + dhap c Dihydroxyacetone phosphate | cytosol | 1.1.1.94 | WP_002951091 | -
f1p c⇌dhap c+glyald c | f1p c D-Fructose 1-phosphate <-> glyald c D-Glyceraldehyde + dhap c Dihydroxyacetone phosphate | cytosol | 4.1.2.13 | WP_002952222 | -
dhap c+h c+nadh c→glyc3p c+nad c | h c H+ + nadh c Nicotinamide adenine dinucleotide - reduced + dhap c Dihydroxyacetone phosphate -> glyc3p c Glycerol 3-phosphate + nad c Nicotinamide adenine dinucleotide | cytosol | 1.1.1.94, 1.1.1.8 | WP_002951091 | -
ddcaACP c+glyc3p c→1ddecg3p c+ACP c | glyc3p c Glycerol 3-phosphate + ddcaACP c Dodecanoyl-ACP (n-C12:0ACP) -> 1ddecg3p c 1-dodecanoyl-sn-glycerol 3-phosphate + ACP c Acyl carrier protein | cytosol | 2.3.1.15 | WP_014621572 | -
glyc3p c+ocdcaACP c→1odecg3p c+ACP c | glyc3p c Glycerol 3-phosphate + ocdcaACP c Octadecanoyl-ACP (n-C18:0ACP) -> 1odecg3p c 1-octadecanoyl-sn-glycerol 3-phosphate + ACP c Acyl carrier protein | cytosol | 2.3.1.15 | WP_014621572 | -
cdpdhdecg c+glyc3p c→cmp c+h c+pgp160 c | cdpdhdecg c CDP-1,2-dihexadecanoylglycerol + glyc3p c Glycerol 3-phosphate -> h c H+ + cmp c CMP C9H12N3O8P + pgp160 c Phosphatidylglycerophosphate (dihexadecanoyl, n-C16:0) | cytosol | 2.7.8.5 | WP_011226534 | -
atp c+cmp c⇌adp c+cdp c | cmp c CMP C9H12N3O8P + atp c ATP C10H12N5O13P3 <-> adp c ADP C10H12N5O10P2 + cdp c CDP C9H12N3O11P2 | cytosol | 2.7.4.25, 2.7.4.14 | WP_014608122 | -
atp c+cdp c⇌adp c+ctp c | cdp c CDP C9H12N3O11P2 + atp c ATP C10H12N5O13P3 <-> adp c ADP C10H12N5O10P2 + ctp c CTP C9H12N3O14P3 | cytosol | 2.7.4.6 | WP_014621351 | -
ctp c+h c+pa180 c→cdpdodecg c+ppi c | h c H+ + ctp c CTP C9H12N3O14P3 + pa180 c 1,2-dioctadecanoyl-sn-glycerol 3-phosphate -> ppi c Diphosphate + cdpdodecg c CDP-1,2-dioctadecanoylglycerol | cytosol | 2.7.7.41 | WP_002951727 | -
cdpdodecg c+glyc3p c→cmp c+h c+pgp180 c | glyc3p c Glycerol 3-phosphate + cdpdodecg c CDP-1,2-dioctadecanoylglycerol -> h c H+ + cmp c CMP C9H12N3O8P + pgp180 c Phosphatidylglycerophosphate (dioctadecanoyl, n-C18:0) | cytosol | 2.7.8.5 | WP_011226534 | -
cdpdhdecg c+pg160 c⇌cmp c+clpn160 c | cdpdhdecg c CDP-1,2-dihexadecanoylglycerol + pg160 c Phosphatidylglycerol (dihexadecanoyl, n-C16:0) <-> cmp c CMP C9H12N3O8P + clpn160 c Cardiolipin (tetrahexadecanoyl, n-C16:0) | cytosol | - | - | -
2.0pg160 c⇌glyc c+clpn160 c | 2 pg160 c Phosphatidylglycerol (dihexadecanoyl, n-C16:0) <-> glyc c Glycerol + clpn160 c Cardiolipin (tetrahexadecanoyl, n-C16:0) | cytosol | - | WP_011680775 | -
0.122agpe160 c+0.548pe160 c+0.302pg160 c+0.168clpn160 c→phospholipid c | 0.548 pe160 c Phosphatidylethanolamine (dihexadecanoyl, n-C16:0) + 0.168 clpn160 c Cardiolipin (tetrahexadecanoyl, n-C16:0) + 0.12 2agpe160 c 2-Acyl-sn-glycero-3-phosphoethanolamine (n-C16:0) + 0.302 pg160 c Phosphatidylglycerol (dihexadecanoyl, n-C16:0) -> phospholipid_c_Phospholipid c | cytosol | - | - | -
2.0pg140 c⇌glyc c+clpn140 c | 2 pg140 c Phosphatidylglycerol (ditetradecanoyl, n-C14:0) <-> glyc c Glycerol + clpn140 c Cardiolipin (tetratetradecanoyl, n-C14:0) | cytosol | - | WP_011680775 | -
2.0pg181 c⇌glyc c+clpn181 c | 2 pg181 c Phosphatidylglycerol (dioctadec-11-enoyl, n-C18:1) <-> glyc c Glycerol + clpn181 c Cardiolipin (tetraoctadec-11-enoyl, n-C18:1) | cytosol | - | WP_011680775 | -
2.0pg120 c⇌glyc c+clpn120 c | 2 pg120 c Phosphatidylglycerol (didodecanoyl, n-C12:0) <-> glyc c Glycerol + clpn120 c Cardiolipin (tetradodecanoyl, n-C12:0) | cytosol | - | WP_011680775 | -
2.0pg161 c⇌glyc c+clpn161 c | 2 pg161 c Phosphatidylglycerol (dihexadec-9-enoyl, n-C16:1) <-> clpn161 c Cardiolipin (tetrahexadec-9-enoyl, n-C16:1) + glyc c Glycerol | cytosol | - | WP_011680775 | -
2.0pg180 c⇌glyc c+clpn180 c | 2 pg180 c Phosphatidylglycerol (dioctadecanoyl, n-C18:0) <-> glyc c Glycerol + clpn180 c Cardiolipin (tetraoctadecanoyl, n-C18:0) | cytosol | - | WP_011680775 | -
h c+nadh c+dkdofp c→nad c+dkfp c | h c H+ + nadh c Nicotinamide adenine dinucleotide - reduced + dkdofp c 4,5-diketo-6-deoxyfructose 1-phosphate -> nad c Nicotinamide adenine dinucleotide + dkfp c 6-deoxy-5-ketofructose 1-phosphate | cytosol | - | - | -
h c+nadh c+dkfp c⇌nad c+dkmp c | h c H+ + nadh c Nicotinamide adenine dinucleotide - reduced + dkfp c 6-deoxy-5-ketofructose 1-phosphate <-> dkmp c 6-deoxy-5-ketomannitol 1-phosphate + nad c Nicotinamide adenine dinucleotide | cytosol | - | - | -
glu L c+h2o c+nad c→akg c+h c+nadh c+nh4 c | glu L c L-Glutamate + nad c Nicotinamide adenine dinucleotide + h2o c H2O H2O -> akg c 2-Oxoglutarate + h c H+ + nadh c Nicotinamide adenine dinucleotide - reduced + nh4 c Ammonium | cytosol | 1.4.1.3, 1.4.1.4, 1.4.1.2 | WP_014621977 | -
akg c+asp L c⇌glu L c+oaa c | akg c 2-Oxoglutarate + asp L c L-Aspartate <-> glu L c L-Glutamate + oaa c Oxaloacetate | cytosol | 2.6.1.1 | WP_166486011 or WP_014621339 or WP_080998444 or WP_002947786 | -
3php c+glu L c→akg c+pser L c | glu L c L-Glutamate + 3php c 3-Phosphohydroxypyruvate -> pser L c O-Phospho-L-serine + akg c 2-Oxoglutarate | cytosol | 2.6.1.52 | WP_014621959 | -
akg c+h c+ichor c→2shchc c+co2 c+pyr c | akg c 2-Oxoglutarate + h c H+ + ichor c Isochorismate -> co2 c CO2 CO2 + 2shchc c 2-Succinyl-6-hydroxy-2,4-cyclohexadiene-1-carboxylate + pyr c Pyruvate | cytosol | 4.1.1.71, 4.2.99.20, 2.2.1.9, 2.5.1.64 | - | -
2shchc c→h2o c+sucbz c | 2shchc c 2-Succinyl-6-hydroxy-2,4-cyclohexadiene-1-carboxylate -> sucbz c O-Succinylbenzoate + h2o c H2O H2O | cytosol | 4.2.1.113 | - | -
atp c+coa c+sucbz c→amp c+ppi c+sbzcoa c | sucbz c O-Succinylbenzoate + atp c ATP C10H12N5O13P3 + coa c Coenzyme A -> amp c AMP C10H12N5O7P + sbzcoa c O-Succinylbenzoyl-CoA + ppi c Diphosphate | cytosol | 6.2.1.26 | - | -
sbzcoa c→coa c+dhna c | sbzcoa c O-Succinylbenzoyl-CoA -> dhna c 1,4-Dihydroxy-2-naphthoate + coa c Coenzyme A | cytosol | 4.1.3.36 | - | -
coa c+msa c+nad c→accoa c+co2 c+nadh c | nad c Nicotinamide adenine dinucleotide + msa c Malonate semialdehyde + coa c Coenzyme A -> accoa c Acetyl-CoA + nadh c Nicotinamide adenine dinucleotide - reduced + co2 c CO2 CO2 | cytosol | 1.2.1.27, 1.2.1.18 | WP_014622019 | -
accoa c+h2o c+oaa c→cit c+coa c+h c | accoa c Acetyl-CoA + oaa c Oxaloacetate + h2o c H2O H2O -> h c H+ + cit c Citrate + coa c Coenzyme A | cytosol | 2.3.3.3, 2.3.3.1, 2.3.3.16 | WP_014607923 | -
cit c→ac c+oaa c | cit c Citrate -> ac c Acetate + oaa c Oxaloacetate | cytosol | 4.1.3.6 | - | -
akg c+Lcyst c⇌ac c+glu L c | akg c 2-Oxoglutarate + Lcyst c L-Cysteate <-> ac c Acetate + glu L c L-Glutamate | cytosol | - | WP_166486011 or WP_014621339 or WP_080998444 or WP_002947786 | -
h2s c+achms c⇌ac c+hcys L c | achms c O Acetyl L homoserine C6H11NO4 + h2s c Hydrogen sulfide <-> ac c Acetate + hcys L c L-Homocysteine | cytosol | - | WP_014621162 or WP_014622059 or WP_014622034 | -
trdrd c+tsul c+achms c⇌ac c+h c+hcys L c+so3 c+trdox c | tsul c Thiosulfate + achms c O Acetyl L homoserine C6H11NO4 + trdrd c Reduced thioredoxin <-> ac c Acetate + h c H+ + hcys L c L-Homocysteine + trdox c Oxidized thioredoxin + so3 c Sulfite | cytosol | - | WP_014621162 or WP_014622059 or WP_014622034 | -
2.0h c+mlthf c+nadh c→5mthf c+nad c | 2 h c H+ + nadh c Nicotinamide adenine dinucleotide - reduced + mlthf c 5,10-Methylenetetrahydrofolate -> nad c Nicotinamide adenine dinucleotide + 5mthf c 5-Methyltetrahydrofolate | cytosol | 1.5.1.20 | WP_002949314 | -
3c2hmp c+nad c→3c4mop c+h c+nadh c | 3c2hmp c 3-Carboxy-2-hydroxy-4-methylpentanoate + nad c Nicotinamide adenine dinucleotide -> h c H+ + nadh c Nicotinamide adenine dinucleotide - reduced + 3c4mop c 3-Carboxy-4-methyl-2-oxopentanoate | cytosol | 1.1.1.85 | WP_014622016 or WP_002947785 | -
3c4mop c+h c→4mop c+co2 c | h c H+ + 3c4mop c 3-Carboxy-4-methyl-2-oxopentanoate -> co2 c CO2 CO2 + 4mop c 4-Methyl-2-oxopentanoate | cytosol | 1.1.1.85 | - | -
akg c+leu L c⇌4mop c+glu L c | akg c 2-Oxoglutarate + leu L c L-Leucine <-> glu L c L-Glutamate + 4mop c 4-Methyl-2-oxopentanoate | cytosol | 2.6.1.6, 2.6.1.42, 2.6.1.67 | WP_011680830 | -
atp c+glu L c+trnaglu c→amp c+glutrna c+ppi c | trnaglu c TRNA (Glu) + glu L c L-Glutamate + atp c ATP C10H12N5O13P3 -> amp c AMP C10H12N5O7P + ppi c Diphosphate + glutrna c L-Glutamyl-tRNA(Glu) | cytosol | 6.1.1.17, 6.1.1.24 | WP_002945924 | -
akg c+tyr L c⇌34hpp c+glu L c | akg c 2-Oxoglutarate + tyr L c L-Tyrosine <-> glu L c L-Glutamate + 34hpp c 3-(4-Hydroxyphenyl)pyruvate | cytosol | 2.6.1.57, 2.6.1.5, 2.6.1.1, 2.6.1.9 | WP_011681498 or WP_166486011 or WP_014621339 or WP_080998444 or WP_002947786 | -
34hpp c+glu L c→akg c+tyr L c | glu L c L-Glutamate + 34hpp c 3-(4-Hydroxyphenyl)pyruvate -> akg c 2-Oxoglutarate + tyr L c L-Tyrosine | cytosol | 2.6.1.57, 2.6.1.5, 2.6.1.1, 2.6.1.9 | WP_011681498 or WP_166486011 or WP_014621339 or WP_080998444 or WP_002947786 | -
akg c+val L c⇌3mob c+glu L c | akg c 2-Oxoglutarate + val L c L-Valine <-> 3mob c 3-Methyl-2-oxobutanoate + glu L c L-Glutamate | cytosol | 2.6.1.6, 2.6.1.42 | WP_011680830 | -
3mob c+accoa c+h2o c→3c3hmp c+coa c+h c | accoa c Acetyl-CoA + 3mob c 3-Methyl-2-oxobutanoate + h2o c H2O H2O -> 3c3hmp c 3-Carboxy-3-hydroxy-4-methylpentanoate + h c H+ + coa c Coenzyme A | cytosol | 2.3.3.13 | WP_011681746 | -
3c3hmp c⇌3c2hmp c+h2o c | 3c3hmp c 3-Carboxy-3-hydroxy-4-methylpentanoate <-> 3c2hmp c 3-Carboxy-2-hydroxy-4-methylpentanoate + h2o c H2O H2O | cytosol | - | WP_014622067 and WP_011681378 | -
coa c+sdhlam c→succoa c+dhlam c | coa c Coenzyme A + sdhlam_c_S Succinyldihydrolipoamide C12H20NO4S2 -> dhlam_c_Dihydrolipoamide C8H17NOS2 + succoa c Succinyl-CoA | cytosol | 2.3.1.61 | WP_011680602 | -
nad c+dhlam c→h c+nadh c+lpam c | dhlam_c_Dihydrolipoamide C8H17NOS2 + nad c Nicotinamide adenine dinucleotide -> h c H+ + nadh c Nicotinamide adenine dinucleotide - reduced + lpam_c_Lipoamide C8H15NOS2 | cytosol | 1.8.1.4 | WP_011681339 or WP_014621055 or WP_011680907 | -
h c+nadh c+tdec2eACP c→dcaACP c+nad c | tdec2eACP c Trans-Dec-2-enoyl-[acyl-carrier protein] + h c H+ + nadh c Nicotinamide adenine dinucleotide - reduced -> nad c Nicotinamide adenine dinucleotide + dcaACP c Decanoyl-ACP (n-C10:0ACP) | cytosol | - | WP_014621118 | -
dcaACP c+h c+malACP c→3oddecACP c+ACP c+co2 c | h c H+ + malACP c Malonyl-[acyl-carrier protein] + dcaACP c Decanoyl-ACP (n-C10:0ACP) -> co2 c CO2 CO2 + ACP c Acyl carrier protein + 3oddecACP c 3-Oxododecanoyl-[acyl-carrier protein] | cytosol | 2.3.1.86 | WP_011226161 | -
3oddecACP c+h c+nadph c⇌3hddecACP c+nadp c | h c H+ + nadph c Nicotinamide adenine dinucleotide phosphate - reduced + 3oddecACP c 3-Oxododecanoyl-[acyl-carrier protein] <-> nadp c Nicotinamide adenine dinucleotide phosphate + 3hddecACP c (R)-3-Hydroxydodecanoyl-[acyl-carrier protein] | cytosol | 1.1.1.100, 2.3.1.86, 2.3.1.85 | WP_014621930 | -
3hddecACP c→h2o c+tddec2eACP c | 3hddecACP c (R)-3-Hydroxydodecanoyl-[acyl-carrier protein] -> tddec2eACP c Trans-Dodec-2-enoyl-[acyl-carrier protein] + h2o c H2O H2O | cytosol | 2.3.1.86, 2.3.1.85, 4.2.1.59, 4.2.1.58, 4.2.1.60, 4.2.1.61 | WP_011227545 | -
h c+nadh c+tddec2eACP c→ddcaACP c+nad c | h c H+ + nadh c Nicotinamide adenine dinucleotide - reduced + tddec2eACP c Trans-Dodec-2-enoyl-[acyl-carrier protein] -> nad c Nicotinamide adenine dinucleotide + ddcaACP c Dodecanoyl-ACP (n-C12:0ACP) | cytosol | - | WP_014621118 | -
ddcaACP c+h c+malACP c→3omrsACP c+ACP c+co2 c | h c H+ + malACP c Malonyl-[acyl-carrier protein] + ddcaACP c Dodecanoyl-ACP (n-C12:0ACP) -> co2 c CO2 CO2 + ACP c Acyl carrier protein + 3omrsACP c 3-Oxotetradecanoyl-[acyl-carrier protein] | cytosol | 2.3.1.86 | WP_011226161 | -
3omrsACP c+h c+nadph c⇌3hmrsACP c+nadp c | h c H+ + nadph c Nicotinamide adenine dinucleotide phosphate - reduced + 3omrsACP c 3-Oxotetradecanoyl-[acyl-carrier protein] <-> nadp c Nicotinamide adenine dinucleotide phosphate + 3hmrsACP c (R)-3-Hydroxytetradecanoyl-[acyl-carrier protein] | cytosol | 1.1.1.100, 2.3.1.86, 2.3.1.85 | WP_014621930 | -
3hmrsACP c→h2o c+tmrs2eACP c | 3hmrsACP c (R)-3-Hydroxytetradecanoyl-[acyl-carrier protein] -> h2o c H2O H2O + tmrs2eACP c Trans-Tetradec-2-enoyl-[acyl-carrier protein] | cytosol | 2.3.1.86, 2.3.1.85, 4.2.1.59, 4.2.1.61 | WP_011227545 | -
h c+nadh c+tmrs2eACP c→myrsACP c+nad c | h c H+ + nadh c Nicotinamide adenine dinucleotide - reduced + tmrs2eACP c Trans-Tetradec-2-enoyl-[acyl-carrier protein] -> nad c Nicotinamide adenine dinucleotide + myrsACP c Myristoyl-ACP (n-C14:0ACP) | cytosol | - | WP_014621118 | -
h c+malACP c+myrsACP c→3opalmACP c+ACP c+co2 c | h c H+ + malACP c Malonyl-[acyl-carrier protein] + myrsACP c Myristoyl-ACP (n-C14:0ACP) -> co2 c CO2 CO2 + 3opalmACP c 3-Oxohexadecanoyl-[acyl-carrier protein] + ACP c Acyl carrier protein | cytosol | 2.3.1.86 | WP_011226161 | -
3opalmACP c+h c+nadph c⇌3hpalmACP c+nadp c | h c H+ + nadph c Nicotinamide adenine dinucleotide phosphate - reduced + 3opalmACP c 3-Oxohexadecanoyl-[acyl-carrier protein] <-> 3hpalmACP c R-3-hydroxypalmitoyl-[acyl-carrier protein] + nadp c Nicotinamide adenine dinucleotide phosphate | cytosol | 1.1.1.100, 2.3.1.86, 2.3.1.85 | WP_014621930 | -
3hpalmACP c→h2o c+tpalm2eACP c | 3hpalmACP c R-3-hydroxypalmitoyl-[acyl-carrier protein] -> h2o c H2O H2O + tpalm2eACP c Trans-Hexadec-2-enoyl-[acyl-carrier protein] | cytosol | 2.3.1.86, 2.3.1.85, 4.2.1.59, 4.2.1.61 | WP_011227545 | -
h c+nadh c+tpalm2eACP c→nad c+palmACP c | h c H+ + nadh c Nicotinamide adenine dinucleotide - reduced + tpalm2eACP c Trans-Hexadec-2-enoyl-[acyl-carrier protein] -> nad c Nicotinamide adenine dinucleotide + palmACP c Palmitoyl-ACP (n-C16:0ACP) | cytosol | 1.3.1.9 | WP_014621118 | -
acald c+h2o c+nad c→ac c+2.0h c+nadh c | acald c Acetaldehyde + nad c Nicotinamide adenine dinucleotide + h2o c H2O H2O -> ac c Acetate + 2 h c H+ + nadh c Nicotinamide adenine dinucleotide - reduced | cytosol | 1.2.1.5, 1.2.1.3 | WP_014622019 | -
cddec5eACP c+h c+malACP c→3ocmrs7eACP c+ACP c+co2 c | h c H+ + malACP c Malonyl-[acyl-carrier protein] + cddec5eACP c Cis-dodec-5-enoyl-[acyl-carrier protein] (n-C12:1) -> co2 c CO2 CO2 + ACP c Acyl carrier protein + 3ocmrs7eACP c 3-oxo-cis-myristol-7-eoyl-[acyl-carrier protein] | cytosol | 2.3.1.41 | WP_011226161 | -
3ocmrs7eACP c+h c+nadph c→3hcmrs7eACP c+nadp c | h c H+ + nadph c Nicotinamide adenine dinucleotide phosphate - reduced + 3ocmrs7eACP c 3-oxo-cis-myristol-7-eoyl-[acyl-carrier protein] -> 3hcmrs7eACP c (R)-3-hydroxy-cis-myristol-7-eoyl-[acyl-carrier protein] + nadp c Nicotinamide adenine dinucleotide phosphate | cytosol | 1.1.1.100 | WP_014621930 | -
3hcmrs7eACP c→h2o c+t3c7mrseACP c | 3hcmrs7eACP c (R)-3-hydroxy-cis-myristol-7-eoyl-[acyl-carrier protein] -> t3c7mrseACP c Trans-3-cis-7-myristoleoyl-[acyl-carrier protein] + h2o c H2O H2O | cytosol | 4.2.1.61 | WP_011227545 | -
h c+nadh c+t3c7mrseACP c→nad c+tdeACP c | h c H+ + nadh c Nicotinamide adenine dinucleotide - reduced + t3c7mrseACP c Trans-3-cis-7-myristoleoyl-[acyl-carrier protein] -> tdeACP c Cis-tetradec-7-enoyl-[acyl-carrier protein] (n-C14:1) + nad c Nicotinamide adenine dinucleotide | cytosol | 1.3.1.9 | WP_014621118 | -
nad c+pdx5p c→h c+nadh c+pydx5p c | nad c Nicotinamide adenine dinucleotide + pdx5p c Pyridoxine 5'-phosphate -> pydx5p c Pyridoxal 5'-phosphate + h c H+ + nadh c Nicotinamide adenine dinucleotide - reduced | cytosol | - | - | -
h c+malACP c+ocACP c→3odecACP c+ACP c+co2 c | ocACP c Octanoyl-ACP (n-C8:0ACP) + h c H+ + malACP c Malonyl-[acyl-carrier protein] -> co2 c CO2 CO2 + ACP c Acyl carrier protein + 3odecACP c 3-Oxodecanoyl-[acyl-carrier protein] | cytosol | 2.3.1.86 | WP_011226161 | -
3odecACP c+h c+nadph c⇌3hdecACP c+nadp c | h c H+ + nadph c Nicotinamide adenine dinucleotide phosphate - reduced + 3odecACP c 3-Oxodecanoyl-[acyl-carrier protein] <-> nadp c Nicotinamide adenine dinucleotide phosphate + 3hdecACP c (R)-3-Hydroxydecanoyl-[acyl-carrier protein] | cytosol | 1.1.1.100, 2.3.1.86, 2.3.1.85 | WP_014621930 | -
3hdecACP c→h2o c+tdec2eACP c | 3hdecACP c (R)-3-Hydroxydecanoyl-[acyl-carrier protein] -> tdec2eACP c Trans-Dec-2-enoyl-[acyl-carrier protein] + h2o c H2O H2O | cytosol | 2.3.1.86, 2.3.1.85, 4.2.1.59, 4.2.1.58, 4.2.1.60, 4.2.1.61 | WP_011227545 | -
tdec2eACP c⇌cdec3eACP c | tdec2eACP c Trans-Dec-2-enoyl-[acyl-carrier protein] <-> cdec3eACP c Cis-dec-3-enoyl-[acyl-carrier protein] (n-C10:1) | cytosol | - | - | -
cdec3eACP c+h c+malACP c→3ocddec5eACP c+ACP c+co2 c | h c H+ + malACP c Malonyl-[acyl-carrier protein] + cdec3eACP c Cis-dec-3-enoyl-[acyl-carrier protein] (n-C10:1) -> co2 c CO2 CO2 + ACP c Acyl carrier protein + 3ocddec5eACP c 3-oxo-cis-dodec-5-enoyl-[acyl-carrier protein] | cytosol | 2.3.1.41 | WP_011226161 | -
3ocddec5eACP c+h c+nadph c→3hcddec5eACP c+nadp c | h c H+ + nadph c Nicotinamide adenine dinucleotide phosphate - reduced + 3ocddec5eACP c 3-oxo-cis-dodec-5-enoyl-[acyl-carrier protein] -> nadp c Nicotinamide adenine dinucleotide phosphate + 3hcddec5eACP c (R)-3-hydroxy-cis-dodec-5-enoyl-[acyl-carrier protein] | cytosol | 1.1.1.100 | WP_014621930 | -
3hcddec5eACP c→h2o c+t3c5ddeceACP c | 3hcddec5eACP c (R)-3-hydroxy-cis-dodec-5-enoyl-[acyl-carrier protein] -> t3c5ddeceACP c Trans-3-cis-5-dodecenoyl-[acyl-carrier protein] + h2o c H2O H2O | cytosol | 4.2.1.61 | WP_011227545 | -
h c+nadh c+t3c5ddeceACP c→cddec5eACP c+nad c | h c H+ + nadh c Nicotinamide adenine dinucleotide - reduced + t3c5ddeceACP c Trans-3-cis-5-dodecenoyl-[acyl-carrier protein] -> nad c Nicotinamide adenine dinucleotide + cddec5eACP c Cis-dodec-5-enoyl-[acyl-carrier protein] (n-C12:1) | cytosol | 1.3.1.9 | WP_014621118 | -
h2o c+imp c+nad c→h c+nadh c+xmp c | imp c IMP C10H11N4O8P + nad c Nicotinamide adenine dinucleotide + h2o c H2O H2O -> h c H+ + nadh c Nicotinamide adenine dinucleotide - reduced + xmp c Xanthosine 5'-phosphate | cytosol | 1.1.1.205 | WP_014621683 | -
glx c+h c+nadh c→glyclt c+nad c | h c H+ + nadh c Nicotinamide adenine dinucleotide - reduced + glx c Glyoxylate -> nad c Nicotinamide adenine dinucleotide + glyclt c Glycolate C2H3O3 | cytosol | 1.1.1.79, 1.1.1.29, 1.1.1.26 | - | -
nad c+bhb c⇌acac c+h c+nadh c | nad c Nicotinamide adenine dinucleotide + bhb c (R)-3-Hydroxybutanoate <-> h c H+ + nadh c Nicotinamide adenine dinucleotide - reduced + acac c Acetoacetate | cytosol | 1.1.1.30 | WP_014621930 | -
adn c+h c+h2o c→ins c+nh4 c | h c H+ + adn c Adenosine + h2o c H2O H2O -> ins c Inosine + nh4 c Ammonium | cytosol | 3.5.4.4 | WP_014622041 | -
ins c+pi c⇌hxan c+r1p c | pi c Phosphate + ins c Inosine <-> r1p c Alpha-D-Ribose 1-phosphate + hxan c Hypoxanthine | cytosol | 2.4.2.1, 2.4.2.15 | WP_002953535 | -
hxan c+prpp c→imp c+ppi c | prpp c 5-Phospho-alpha-D-ribose 1-diphosphate + hxan c Hypoxanthine -> imp c IMP C10H11N4O8P + ppi c Diphosphate | cytosol | 2.4.2.8 | WP_011681301 | -
h2o c+imp c⇌fprica c | imp c IMP C10H11N4O8P + h2o c H2O H2O <-> fprica c 5-Formamido-1-(5-phospho-D-ribosyl)imidazole-4-carboxamide | cytosol | 3.5.4.10, 2.1.2.3 | WP_014621221 | -
10fthf c+aicar c⇌fprica c+thf c | aicar c 5-Amino-1-(5-Phospho-D-ribosyl)imidazole-4-carboxamide + 10fthf c 10-Formyltetrahydrofolate <-> thf c 5,6,7,8-Tetrahydrofolate + fprica c 5-Formamido-1-(5-phospho-D-ribosyl)imidazole-4-carboxamide | cytosol | 2.1.2.3 | WP_014621221 | -
ser L c+thf c⇌gly c+h2o c+mlthf c | thf c 5,6,7,8-Tetrahydrofolate + ser L c L-Serine <-> gly c Glycine + mlthf c 5,10-Methylenetetrahydrofolate + h2o c H2O H2O | cytosol | 2.1.2.1 | WP_011681559 or WP_011681342 or WP_014621357 | -
5.0gly c+uagmda c→uaagtmda c | 5 gly c Glycine + uagmda c Undecaprenyl-diphospho-N-acetylmuramoyl-L-alanyl-D-glutamyl-meso-2,6-diaminopimeloyl-D-alanyl-D-alanine -> uaagtmda c Undecaprenyl-diphospho-N-acetylmuramoyl-(N-acetylglucosamine)-L-alanyl-D-glutaminyl-meso-2,6-diaminopimeloyl-D-alanyl-D-alanine | cytosol | - | - | -
uaagtmda c→udcpdp c+ppeptido c | uaagtmda c Undecaprenyl-diphospho-N-acetylmuramoyl-(N-acetylglucosamine)-L-alanyl-D-glutaminyl-meso-2,6-diaminopimeloyl-D-alanyl-D-alanine -> ppeptido c Ppeptido + udcpdp c Undecaprenyl diphosphate | cytosol | - | - | -
h2o c+bgly c⇌gly c+bz c | bgly c N-Benzoylglycine + h2o c H2O H2O <-> gly c Glycine + bz c Benzoate | cytosol | 3.5.1.32 | WP_011681288 | -
0.488ala L c+0.281arg L c+0.229asn L c+0.229asp L c+40.0atp c+0.087cys L c+0.25gln L c+0.25glu L c+0.582gly c+0.09his L c+0.276ile L c+0.428leu L c+0.326lys L c+0.146met L c+0.176phe L c+0.21pro L c+0.205ser L c+0.241thr L c+0.054trp L c+0.131tyr L c+0.402val L c→40.0adp c+40.0pi c+protein c | 0.241 thr L c L-Threonine + 0.281 arg L c L-Arginine + 0.582 gly c Glycine + 0.25 glu L c L-Glutamate + 0.229 asn L c L-Asparagine + 0.09 his L c L-Histidine + 0.054 trp L c L-Tryptophan + 0.488 ala L c L-Alanine + 0.402 val L c L-Valine + 0.087 cys L c L-Cysteine + 0.131 tyr L c L-Tyrosine + 0.21 pro L c L-Proline + 0.276 ile L c L-Isoleucine + 0.428 leu L c L-Leucine + 0.146 met L c L-Methionine + 0.326 lys L c L-Lysine + 0.229 asp L c L-Aspartate + 0.176 phe L c L-Phenylalanine + 0.205 ser L c L-Serine + 40 atp c ATP C10H12N5O13P3 + 0.25 gln L c L-Glutamine -> 40 pi c Phosphate + 40 adp c ADP C10H12N5O10P2 + protein c Torasemide-M3 | cytosol | - | - | -
duri c+pi c⇌2dr1p c+ura c | pi c Phosphate + duri c Deoxyuridine <-> ura c Uracil + 2dr1p c 2-Deoxy-D-ribose 1-phosphate | cytosol | 2.4.2.1, 2.4.2.2, 2.4.2.3, 2.4.2.4 | WP_002953535 | -
dad 2 c+pi c⇌2dr1p c+ade c | pi c Phosphate + dad 2 c Deoxyadenosine <-> ade c Adenine + 2dr1p c 2-Deoxy-D-ribose 1-phosphate | cytosol | 2.4.2.1 | WP_002953535 | -
2dr1p c⇌2dr5p c | 2dr1p c 2-Deoxy-D-ribose 1-phosphate <-> 2dr5p c 2-Deoxy-D-ribose 5-phosphate | cytosol | 5.4.2.7 | WP_041828985 | -
2dr5p c→acald c+g3p c | 2dr5p c 2-Deoxy-D-ribose 5-phosphate -> acald c Acetaldehyde + g3p c Glyceraldehyde 3-phosphate | cytosol | 4.1.2.4 | - | -
acald c+h2o c+nadp c→ac c+2.0h c+nadph c | acald c Acetaldehyde + nadp c Nicotinamide adenine dinucleotide phosphate + h2o c H2O H2O -> ac c Acetate + 2 h c H+ + nadph c Nicotinamide adenine dinucleotide phosphate - reduced | cytosol | 1.2.1.5, 1.2.1.4 | WP_014622019 | -